Terpenoid backbone biosynthesis in Escherichia coli KTE81
Subsystem of AGORA2 Escherichia coli KTE81, a genome-scale metabolic model of Escherichia coli KTE81, version 2.01. It holds 20 reactions and 16 genes.

1. 1-deoxy-D-xylulose 5-phosphate synthase (DXPS), EC 4.1.3.37
   Glyceraldehyde 3-phosphate + proton + Pyruvate → Carbon dioxide + 1-deoxy-D-xylulose 5-phosphate  (cytosol)
   Genes: 1182688.3.1101.peg

2. 1-deoxy-D-xylulose reductoisomerase, reversible (DXPRIr), EC 1.1.1.267
   1-deoxy-D-xylulose 5-phosphate + proton + Nicotinamide adenine dinucleotide phosphate - reduced ⇌ 2-C-methyl-D-erythritol 4-phosphate + Nicotinamide adenine dinucleotide phosphate  (cytosol)
   Genes: A1UY_RS17705 or WP_000811923.1

3. 2-C-methyl-D-erythritol 4-phosphate cytidylyltransferase (MEPCT), EC 2.7.7.60
   2-C-methyl-D-erythritol 4-phosphate + CTP + proton → 4-(cytidine 5-diphospho)-2-C-methyl-D-erythritol + Diphosphate  (cytosol)
   Genes: A1UY_RS05670 or WP_000246138.1

4. 4-(cytidine 5-diphospho)-2-C-methyl-D-erythritol kinase (CDPMEK), EC 2.7.1.148
   4-(cytidine 5-diphospho)-2-C-methyl-D-erythritol + ATP → 2-phospho-4-(cytidine 5-diphospho)-2-C-methyl-D-erythritol + ADP + proton  (cytosol)
   Genes: A1UY_RS12930

5. 2-C-methyl-D-erythritol 2,4-cyclodiphosphate synthase (MECDPS), EC 4.6.1.12
   2-phospho-4-(cytidine 5-diphospho)-2-C-methyl-D-erythritol → 2-C-methyl-D-erythritol 2,4-cyclodiphosphate + CMP  (cytosol)
   Genes: A1UY_RS05675 or WP_001219242.1

6. 2C-methyl-D-erythritol 2,4 cyclodiphosphate dehydratase (MECDPDH2), EC 1.17.7.1
   2-C-methyl-D-erythritol 2,4-cyclodiphosphate + Nicotinamide adenine dinucleotide - reduced → 1-hydroxy-2-methyl-2-(E)-butenyl 4-diphosphate + Water + Nicotinamide adenine dinucleotide  (cytosol)
   Genes: A1UY_RS06690

7. 1-hydroxy-2-methyl-2-(E)-butenyl 4-diphosphate reductase (dmpp) (DMPPS), EC 1.17.1.2
   1-hydroxy-2-methyl-2-(E)-butenyl 4-diphosphate + proton + Nicotinamide adenine dinucleotide - reduced → Dimethylallyl diphosphate + Water + Nicotinamide adenine dinucleotide  (cytosol)
   Genes: WP_001166405.1 or A1UY_RS18410

8. Dimethylallyl-diphosphate:aspulvinone-E dimethylallyltransferase (DMADPMAT)
   Aspulvinone E + 2 Dimethylallyl diphosphate ⇌ Aspulvinone H + 2 Diphosphate  (cytosol)
   Genes: A1UY_RS20420

9. 4-hydroxy-3-methylbut-2-enyl diphosphate reductase (NADP), reversible (DMPPS2r), EC 1.17.1.2
   1-hydroxy-2-methyl-2-(E)-butenyl 4-diphosphate + proton + Nicotinamide adenine dinucleotide phosphate - reduced ⇌ Dimethylallyl diphosphate + Water + Nicotinamide adenine dinucleotide phosphate  (cytosol)
   Genes: WP_001166405.1 or A1UY_RS18410

10. dimethylallyl-diphosphate:leachianone-G 2-dimethylallyltransferase (LCNGDMAT)
   Dimethylallyl diphosphate + Leachianone G ⇌ Diphosphate + Sophoraflavanone G  (cytosol)
   Genes: A1UY_RS19710

11. dimethylallyl-diphosphate:naringenin 8-dimethylallyltransferase (NGNDMAT)
   Dimethylallyl diphosphate + Naringenin ⇌ Flavaprenin + Diphosphate  (cytosol)
   Genes: A1UY_RS20955

12. 1-hydroxy-2-methyl-2-(E)-butenyl 4-diphosphate reductase (ipdp) (IPDPS), EC 1.17.1.2
   1-hydroxy-2-methyl-2-(E)-butenyl 4-diphosphate + proton + Nicotinamide adenine dinucleotide - reduced → Water + Isopentenyl diphosphate + Nicotinamide adenine dinucleotide  (cytosol)
   Genes: WP_001166405.1 or A1UY_RS18410

13. geranylgeranyltranstransferase (GGTT), EC 2.5.1.81
   2-trans,6-trans,10-trans-geranylgeranyl diphosphate(3-) + Isopentenyl diphosphate → all-trans-Pentaprenyl diphosphate + Diphosphate  (cytosol)
   Genes: A1UY_RS03530

14. trans-pentaprenyltranstransferase (PPTT), EC 2.5.1.90
   Isopentenyl diphosphate + all-trans-Pentaprenyl diphosphate → all-trans-Hexaprenyl diphosphate + Diphosphate  (cytosol)
   Genes: A1UY_RS03530

15. trans-hexaprenyltranstransferase (HEXTT), EC 2.5.1.30
   all-trans-Hexaprenyl diphosphate + Isopentenyl diphosphate → all-trans-Heptaprenyl diphosphate + Diphosphate  (cytosol)
   Genes: A1UY_RS03530

16. all-trans-Heptaprenyltransferase (HETT), EC 2.5.1.90
   all-trans-Heptaprenyl diphosphate + Isopentenyl diphosphate → all-trans-Octaprenyl diphosphate + Diphosphate  (cytosol)
   Genes: A1UY_RS03530

17. prenyl transferase (PREN), EC 2.5.1.30
   Farnesyl diphosphate + 4 Isopentenyl diphosphate → all-trans-Heptaprenyl diphosphate + 4 Diphosphate  (cytosol)

18. isopentenyl-diphosphateNAD(P)+ oxidoreductase (IPDPS2), EC 1.17.1.2
   1-hydroxy-2-methyl-2-(E)-butenyl 4-diphosphate + proton + Nicotinamide adenine dinucleotide phosphate - reduced → Water + Isopentenyl diphosphate + Nicotinamide adenine dinucleotide phosphate  (cytosol)
   Genes: WP_001166405.1 or A1UY_RS18410

19. S-prenyl-L-cysteine:oxygen oxidoreductase (PCYSOR)
   Water + O2 + Prenyl-L-cysteine → L-cysteine + Hydrogen peroxide + Prenal  (cytosol)
   Genes: WP_001295196.1

20. solanesyl-diphosphate:4-hydroxybenzoate nonaprenyltransferase (SDPNPT)
   4-hydroxybenzoate + all-trans-Nonaprenyl diphosphate; solanesyl diphosphate ⇌ Nonaprenyl-4-hydroxybenzoate + Diphosphate  (cytosol)
   Genes: A1UY_RS20420